Biosynthesis of secondary metabolites - Acinetobacter baumannii MDR-TJ (part 2 of 3)
KEGG pathway abr01110
Organism: Acinetobacter baumannii MDR-TJ (Prokaryotes > Bacteria > other Gammaproteobacteria > Acinetobacter)
Projected from a reference pathway through KEGG orthologs, so not all of it need apply to this organism.

## Lysine biosynthesis, DAP aminotransferase pathway, aspartate => lysine (module M00527, partly present)
(1) L-Aspartate <=> 4-Phospho-L-aspartate. Reaction R00480 (ABTJ_02555), as in step 1 of module M00018.
(2) 4-Phospho-L-aspartate <=> L-Aspartate 4-semialdehyde. Reaction R02291 (ABTJ_03347), as in step 2 of module M00018.
(3) L-Aspartate 4-semialdehyde <=> (2S,4S)-4-Hydroxy-2,3,4,5-tetrahydrodipicolinate. L-Aspartate 4-semialdehyde + Pyruvate <=> (2S,4S)-4-Hydroxy-2,3,4,5-tetrahydrodipicolinate + H2O (R10147, EC 4.3.3.7). Catalysed by 4-hydroxy-tetrahydrodipicolinate synthase: ABTJ_00061, ABTJ_02893, ABTJ_03601.
(4) (2S,4S)-4-Hydroxy-2,3,4,5-tetrahydrodipicolinate <=> 2,3,4,5-Tetrahydrodipicolinate. 2,3,4,5-Tetrahydrodipicolinate + NAD+ + H2O <=> (2S,4S)-4-Hydroxy-2,3,4,5-tetrahydrodipicolinate + NADH + H+ (R04198, EC 1.17.1.8). Catalysed by 4-hydroxy-tetrahydrodipicolinate reductase: ABTJ_00039. Alternatively: 2,3,4,5-Tetrahydrodipicolinate + NADP+ + H2O <=> (2S,4S)-4-Hydroxy-2,3,4,5-tetrahydrodipicolinate + NADPH + H+ (R04199, EC 1.17.1.8). Catalysed by 4-hydroxy-tetrahydrodipicolinate reductase: ABTJ_00039.
(5) 2,3,4,5-Tetrahydrodipicolinate <=> LL-2,6-Diaminoheptanedioate. Reaction R07613. No gene is listed for this step.
(6) LL-2,6-Diaminoheptanedioate <=> meso-2,6-Diaminoheptanedioate (R02735, EC 5.1.1.7). Catalysed by diaminopimelate epimerase: ABTJ_00841.
(7) meso-2,6-Diaminoheptanedioate <=> L-Lysine. meso-2,6-Diaminoheptanedioate <=> L-Lysine + CO2 (R00451, EC 4.1.1.20). Catalysed by diaminopimelate decarboxylase: ABTJ_00840, ABTJ_03701.

## Ornithine-ammonia cycle (module M00978, partly present)
(1) Ammonia <=> L-Glutamine. ATP + L-Glutamate + Ammonia <=> ADP + Orthophosphate + L-Glutamine (R00253, EC 6.3.1.2). Catalysed by glutamine synthetase: ABTJ_01164.
(2) L-Glutamine <=> Carbamoyl phosphate. 2 ATP + L-Glutamine + HCO3- + H2O <=> 2 ADP + Orthophosphate + L-Glutamate + Carbamoyl phosphate (R00575, EC 6.3.5.5). Catalysed by carbamoyl-phosphate synthase large subunit: ABTJ_00780; carbamoyl-phosphate synthase small subunit: ABTJ_00781.
(3) Carbamoyl phosphate <=> L-Citrulline. Carbamoyl phosphate + L-Ornithine <=> Orthophosphate + L-Citrulline (R01398, EC 2.1.3.3). Catalysed by ornithine carbamoyltransferase: ABTJ_01607.
(4) L-Citrulline <=> N-(L-Arginino)succinate. ATP + L-Citrulline + L-Aspartate <=> AMP + Diphosphate + N-(L-Arginino)succinate (R01954, EC 6.3.4.5). Catalysed by argininosuccinate synthase: ABTJ_02615.
(5) N-(L-Arginino)succinate <=> L-Arginine. N-(L-Arginino)succinate <=> Fumarate + L-Arginine (R01086, EC 4.3.2.1). Catalysed by argininosuccinate lyase: ABTJ_03515.
(6) L-Arginine <=> CO2 + Ammonia. Reaction R13308. No gene is listed for this step.

## Pantothenate biosynthesis, valine/L-aspartate => pantothenate (module M00119, partly present)
(1) L-Valine <=> 3-Methyl-2-oxobutanoic acid. Reaction R01214 (ABTJ_00550), as in step 5 of module M00019.
(2) 3-Methyl-2-oxobutanoic acid <=> 2-Dehydropantoate. 5,10-Methylenetetrahydrofolate + 3-Methyl-2-oxobutanoic acid + H2O <=> Tetrahydrofolate + 2-Dehydropantoate (R01226, EC 2.1.2.11). Catalysed by 3-methyl-2-oxobutanoate hydroxymethyltransferase: ABTJ_03196.
(3) 2-Dehydropantoate <=> (R)-Pantoate. Reaction R02472. No gene is listed for this step.
(4) New starting compound: L-Aspartate <=> beta-Alanine. L-Aspartate <=> beta-Alanine + CO2 (R00489, EC 4.1.1.11). Catalysed by aspartate 1-decarboxylase: ABTJ_02986.
(5) (R)-Pantoate + beta-Alanine <=> Pantothenate. ATP + (R)-Pantoate + beta-Alanine <=> AMP + Diphosphate + Pantothenate (R02473, EC 6.3.2.1). Catalysed by pantoate--beta-alanine ligase: ABTJ_03195.

## C10-C20 isoprenoid biosynthesis, bacteria (module M00364, partly present)
(1) Dimethylallyl diphosphate + Isopentenyl diphosphate <=> Geranyl diphosphate. Dimethylallyl diphosphate + Isopentenyl diphosphate <=> Diphosphate + Geranyl diphosphate (R01658, EC 2.5.1.1). Catalysed by farnesyl diphosphate synthase: ABTJ_00702.
(2) Geranyl diphosphate + Isopentenyl diphosphate <=> trans,trans-Farnesyl diphosphate. Geranyl diphosphate + Isopentenyl diphosphate <=> Diphosphate + trans,trans-Farnesyl diphosphate (R02003, EC 2.5.1.10). Catalysed by farnesyl diphosphate synthase: ABTJ_00702.
(3) trans,trans-Farnesyl diphosphate + Isopentenyl diphosphate <=> Geranylgeranyl diphosphate. Reaction R02061. No gene is listed for this step.

## Further reactions
- 3-Oxo-OPC8-CoA <=> OPC6-CoA. OPC6-CoA + Acetyl-CoA <=> CoA + 3-Oxo-OPC8-CoA (R07891, EC 2.3.1.16). Catalysed by acetyl-CoA acyltransferase: ABTJ_03470.
- 3-Oxo-OPC6-CoA <=> OPC4-CoA. OPC4-CoA + Acetyl-CoA <=> CoA + 3-Oxo-OPC6-CoA (R07895, EC 2.3.1.16). Catalysed by acetyl-CoA acyltransferase: ABTJ_03470.
- 3-Oxo-OPC4-CoA <=> (+)-7-Isojasmonic acid CoA. (+)-7-Isojasmonic acid CoA + Acetyl-CoA <=> CoA + 3-Oxo-OPC4-CoA (R07899, EC 2.3.1.16). Catalysed by acetyl-CoA acyltransferase: ABTJ_03470.
- Acetyl-CoA <=> Acetoacetyl-CoA. 2 Acetyl-CoA <=> CoA + Acetoacetyl-CoA (R00238, EC 2.3.1.16, 2.3.1.9). Catalysed by acetyl-CoA C-acetyltransferase: ABTJ_00605, ABTJ_00614, ABTJ_01487, ABTJ_01941; acetyl-CoA acyltransferase: ABTJ_03470.
- Chorismate <=> Isochorismate (R01717, EC 5.4.4.2). Catalysed by isochorismate synthase: ABTJ_01143.
- 2-Phosphoglycolate <=> Glycolate. 2-Phosphoglycolate + H2O <=> Glycolate + Orthophosphate (R01334, EC 3.1.3.18). Catalysed by phosphoglycolate phosphatase: ABTJ_00083, ABTJ_02991, ABTJ_03373, ABTJ_03502.
- Hydrogen peroxide <=> Oxygen. 2 Hydrogen peroxide <=> Oxygen + 2 H2O (R00009, EC 1.11.1.6). Catalysed by catalase: ABTJ_01774, ABTJ_02285, ABTJ_02352.
- Glycine <=> L-Serine. 5,10-Methylenetetrahydrofolate + Glycine + H2O <=> Tetrahydrofolate + L-Serine (R00945, EC 2.1.2.1). Catalysed by glycine hydroxymethyltransferase: ABTJ_01211.
- Hydroxypyruvate <=> D-Glycerate. D-Glycerate + NAD+ <=> Hydroxypyruvate + NADH + H+ (R01388, EC 1.1.1.81). Catalysed by glyoxylate/hydroxypyruvate/2-ketogluconate reductase: ABTJ_01269.
- Hydroxypyruvate <=> D-Glycerate. D-Glycerate + NADP+ <=> Hydroxypyruvate + NADPH + H+ (R01392, EC 1.1.1.79, 1.1.1.81). Catalysed by glyoxylate/hydroxypyruvate/2-ketogluconate reductase: ABTJ_01269.
- Glycine <=> Ammonia. Glycine + Tetrahydrofolate + NAD+ <=> 5,10-Methylenetetrahydrofolate + Ammonia + CO2 + NADH + H+ (R01221, EC 1.4.1.27). Catalysed by dihydrolipoyl dehydrogenase: ABTJ_00519, ABTJ_00758, ABTJ_01970; glycine cleavage system H protein: ABTJ_02130.
- Demethylmenaquinol <=> Menaquinol. Demethylmenaquinol + S-Adenosyl-L-methionine <=> Menaquinol + S-Adenosyl-L-homocysteine (R09736, EC 2.1.1.163). Catalysed by demethylmenaquinone methyltransferase / 2-methoxy-6-polyprenyl-1,4-benzoquinol methylase: ABTJ_03423.
- D-Mannose 6-phosphate <=> D-Mannose 1-phosphate (R01818, EC 5.4.2.8). Catalysed by phosphomannomutase: ABTJ_03743; phosphomannomutase / phosphoglucomutase: ABTJ_02925.
- Anthraniloyl-CoA <=> 2-Methylquinolin-4-ol. Anthraniloyl-CoA + 2 Malonyl-CoA <=> 2-Methylquinolin-4-ol + 3 CO2 + 3 CoA (R12049, EC 2.3.1.-). Catalysed by acyl carrier protein: ABTJ_02994, ABTJ_03265, ABTJ_03266.
- Indoleglycerol phosphate <=> Indole. Indoleglycerol phosphate <=> Indole + D-Glyceraldehyde 3-phosphate (R02340, EC 4.2.1.20). Catalysed by tryptophan synthase alpha chain: ABTJ_00588; tryptophan synthase beta chain: ABTJ_00583, ABTJ_01980.
- L-Methionine <=> S-Adenosyl-L-methionine. Orthophosphate + Diphosphate + S-Adenosyl-L-methionine <=> ATP + L-Methionine + H2O (R00177, EC 2.5.1.6). Catalysed by S-adenosylmethionine synthetase: ABTJ_02143.
- 2-[(2-Aminoethylcarbamoyl)methyl]-2-hydroxybutanedioate <=> 2-[(L-Alanin-3-ylcarbamoyl)methyl]-3-(2-aminoethylcarbamoyl)-2-hydroxypropanoate. ATP + 2-[(2-Aminoethylcarbamoyl)methyl]-2-hydroxybutanedioate + L-2,3-Diaminopropanoate <=> AMP + Diphosphate + 2-[(L-Alanin-3-ylcarbamoyl)methyl]-3-(2-aminoethylcarbamoyl)-2-hydroxypropanoate (R12311, EC 6.3.2.55). Catalysed by 2-[(L-alanin-3-ylcarbamoyl)methyl]-3-(2-aminoethylcarbamoyl)-2-hydroxypropanoate/diaminobutyryl-citryl-ethanolamine synthase: ABTJ_02032.
- 2-[(L-Alanin-3-ylcarbamoyl)methyl]-3-(2-aminoethylcarbamoyl)-2-hydroxypropanoate <=> Staphyloferrin B. ATP + 2-[(L-Alanin-3-ylcarbamoyl)methyl]-3-(2-aminoethylcarbamoyl)-2-hydroxypropanoate + 2-Oxoglutarate <=> AMP + Diphosphate + Staphyloferrin B (R12312, EC 6.3.2.56). Catalysed by staphyloferrin B/achromobactin synthase: ABTJ_02031.
- L-Arogenate <=> L-Phenylalanine. L-Arogenate <=> L-Phenylalanine + H2O + CO2 (R00691, EC 4.2.1.51). Catalysed by chorismate mutase / prephenate dehydratase: ABTJ_01243.
- 3-Dehydroshikimate <=> 3,4-Dihydroxybenzoate. 3-Dehydroshikimate <=> 3,4-Dihydroxybenzoate + H2O (R01627, EC 4.2.1.118). Catalysed by 3-dehydroshikimate dehydratase: ABTJ_01716.
- Cadaverine => N-Hydroxycadaverine. Cadaverine + FADH2 + Oxygen <=> N-Hydroxycadaverine + FAD + H2O (R13598, EC 1.14.13.-). Catalysed by putrescine/cadaverine/1,3-diaminopropane N-hydroxylase: ABTJ_01133, ABTJ_02034.
- L-Glutamate + L-Cysteine => gamma-L-Glutamyl-L-cysteine. ATP + L-Glutamate + L-Cysteine <=> ADP + Orthophosphate + gamma-L-Glutamyl-L-cysteine (R00894, EC 6.3.2.2). Catalysed by glutamate---cysteine ligase: ABTJ_00113.
- trans,trans-Farnesyl diphosphate <=> di-trans,poly-cis-Undecaprenyl diphosphate. trans,trans-Farnesyl diphosphate + 8 Isopentenyl diphosphate <=> di-trans,poly-cis-Undecaprenyl diphosphate + 8 Diphosphate (R06447, EC 2.5.1.31). Catalysed by undecaprenyl diphosphate synthase: ABTJ_01614.
- trans,trans-Farnesyl diphosphate <=> all-trans-Octaprenyl diphosphate. trans,trans-Farnesyl diphosphate + 5 Isopentenyl diphosphate <=> all-trans-Octaprenyl diphosphate + 5 Diphosphate (R09248, EC 2.5.1.90). Catalysed by octaprenyl-diphosphate synthase: ABTJ_00730.
- Acyl-carrier protein + Malonyl-CoA <=> Malonyl-[acyl-carrier protein]. Malonyl-CoA + Acyl-carrier protein <=> CoA + Malonyl-[acyl-carrier protein] (R01626, EC 2.3.1.39). Catalysed by [acyl-carrier-protein] S-malonyltransferase: ABTJ_02996.
- Acetyl-CoA <=> Malonyl-CoA. ATP + Acetyl-CoA + HCO3- <=> ADP + Orthophosphate + Malonyl-CoA (R00742, EC 6.4.1.2). Catalysed by acetyl-CoA carboxylase, biotin carboxylase subunit: ABTJ_01573; acetyl-CoA carboxylase carboxyl transferase subunit alpha: ABTJ_03173; acetyl-CoA carboxylase carboxyl transferase subunit beta: ABTJ_00589; acetyl-CoA carboxylase biotin carboxyl carrier protein: ABTJ_01574; acetyl-CoA/propionyl-CoA/long-chain acyl-CoA carboxylase, biotin carboxylase, biotin carboxyl carrier protein: ABTJ_02438.
- Acetaldehyde <=> Acetate. Acetaldehyde + NAD+ + H2O <=> Acetate + NADH + H+ (R00710, EC 1.2.1.3). Catalysed by aldehyde dehydrogenase (NAD+): ABTJ_01104.
- Acetate <=> Acetyl-CoA. ATP + Acetate + CoA <=> AMP + Diphosphate + Acetyl-CoA (R00235, EC 6.2.1.1). Catalysed by acetyl-CoA synthetase: ABTJ_00176, ABTJ_01396, ABTJ_03706.
- Propanoyl-CoA + Acetyl-CoA <=> 2-Methylacetoacetyl-CoA. Propanoyl-CoA + Acetyl-CoA <=> CoA + 2-Methylacetoacetyl-CoA (R00927, EC 2.3.1.16). Catalysed by acetyl-CoA acyltransferase: ABTJ_03470.
- Acetaldehyde <=> Acetate. Acetaldehyde + NADP+ + H2O <=> Acetate + NADPH + H+ (R00711, EC 1.2.1.-). Catalysed by aldehyde dehydrogenase: ABTJ_01442.
- Malonyl-CoA <=> Dodecanoyl-[acyl-carrier protein]. Malonyl-CoA + Acetyl-CoA <=> Dodecanoyl-[acyl-carrier protein] (R11671). Catalysed by 3-oxoacyl-[acyl-carrier protein] reductase: ABTJ_01488, ABTJ_01738, ABTJ_02262, ABTJ_02995, ABTJ_03252; enoyl-[acyl-carrier protein] reductase I: ABTJ_03242; [acyl-carrier-protein] S-malonyltransferase: ABTJ_02996.
- L-Aspartate <=> Oxaloacetate. L-Aspartate + 2-Oxoglutarate <=> Oxaloacetate + L-Glutamate (R00355, EC 2.6.1.1). Catalysed by aspartate aminotransferase: ABTJ_00929.
- Pyruvate <=> Phosphoenolpyruvate. ATP + Pyruvate + H2O <=> AMP + Phosphoenolpyruvate + Orthophosphate (R00199, EC 2.7.9.2). Catalysed by pyruvate, water dikinase: ABTJ_01377.
- Pyruvate <=> Acetyl-CoA. Pyruvate + CoA + NAD+ <=> Acetyl-CoA + CO2 + NADH + H+ (R00209, EC 1.2.1.104). Catalysed by pyruvate dehydrogenase E1 component: ABTJ_00153; dihydrolipoyl dehydrogenase: ABTJ_00519, ABTJ_00758, ABTJ_01970; pyruvate dehydrogenase E2 component (dihydrolipoyllysine-residue acetyltransferase): ABTJ_00154, ABTJ_01971.
- Oxaloacetate <=> Phosphoenolpyruvate. GTP + Oxaloacetate <=> GDP + Phosphoenolpyruvate + CO2 (R00431, EC 4.1.1.32). Catalysed by phosphoenolpyruvate carboxykinase (GTP): ABTJ_00800.
- Oxaloacetate <=> Phosphoenolpyruvate. ITP + Oxaloacetate <=> IDP + Phosphoenolpyruvate + CO2 (R00726, EC 4.1.1.32). Catalysed by phosphoenolpyruvate carboxykinase (GTP): ABTJ_00800.
- Sinapyl alcohol <=> Syringyl lignin (R03919, EC 1.11.1.21). Catalysed by catalase-peroxidase: ABTJ_03367.
- Dopamine <=> 3,4-Dihydroxyphenylacetaldehyde. Dopamine + H2O + Oxygen <=> 3,4-Dihydroxyphenylacetaldehyde + Ammonia + Hydrogen peroxide (R04300, EC 1.4.3.21). Catalysed by primary-amine oxidase: ABTJ_01742.
- L-Tyrosine <=> 3-(4-Hydroxyphenyl)pyruvate. L-Tyrosine + 2-Oxoglutarate <=> 3-(4-Hydroxyphenyl)pyruvate + L-Glutamate (R00734, EC 2.6.1.1, 2.6.1.57, 2.6.1.9). Catalysed by aspartate aminotransferase: ABTJ_00929; histidinol-phosphate aminotransferase: ABTJ_03145; aromatic-amino-acid transaminase: ABTJ_03738.
- Coniferyl alcohol <=> Guaiacyl lignin (R02596, EC 1.11.1.21). Catalysed by catalase-peroxidase: ABTJ_03367.
- 4-Coumaryl alcohol <=> p-Hydroxyphenyl lignin (R04007, EC 1.11.1.21). Catalysed by catalase-peroxidase: ABTJ_03367.
- Dimethylallyl diphosphate <=> tRNA containing 6-isopentenyladenosine. Dimethylallyl diphosphate + tRNA adenine <=> Diphosphate + tRNA containing 6-isopentenyladenosine (R01122, EC 2.5.1.75). Catalysed by tRNA dimethylallyltransferase: ABTJ_01429.
- Dimethylallyl diphosphate <=> 1-Hydroxy-2-methyl-2-butenyl 4-diphosphate. Dimethylallyl diphosphate + 2 Oxidized ferredoxin + H2O <=> 1-Hydroxy-2-methyl-2-butenyl 4-diphosphate + 2 Reduced ferredoxin + 2 H+ (R08210, EC 1.17.7.4). Catalysed by 4-hydroxy-3-methylbut-2-en-1-yl diphosphate reductase: ABTJ_00321.
- Menaquinone <=> Menaquinol. Menaquinone + H+ + NADH <=> Menaquinol + NAD+ (R02964, EC 1.6.5.2). Catalysed by NAD(P)H dehydrogenase (quinone): ABTJ_00691; NAD(P)H dehydrogenase (quinone): ABTJ_00462, ABTJ_00739, ABTJ_02970.
- Isochorismate <=> (2S,3S)-2,3-Dihydro-2,3-dihydroxybenzoate. Isochorismate + H2O <=> (2S,3S)-2,3-Dihydro-2,3-dihydroxybenzoate + Pyruvate (R03037, EC 3.3.2.1). Catalysed by bifunctional isochorismate lyase / aryl carrier protein: ABTJ_01136, ABTJ_01915.
- (2S,3S)-2,3-Dihydro-2,3-dihydroxybenzoate <=> 2,3-Dihydroxybenzoate. (2S,3S)-2,3-Dihydro-2,3-dihydroxybenzoate + NAD+ <=> 2,3-Dihydroxybenzoate + NADH + H+ (R01505, EC 1.3.1.28). Catalysed by 2,3-dihydro-2,3-dihydroxybenzoate dehydrogenase: ABTJ_01916.
- 2,3-Dihydroxybenzoate <=> Enterochelin. 6 ATP + 3 2,3-Dihydroxybenzoate + 3 L-Serine <=> Enterochelin + 6 AMP + 6 Diphosphate (R07644, EC 6.3.2.14). Catalysed by bifunctional isochorismate lyase / aryl carrier protein: ABTJ_01136, ABTJ_01915; enterobactin synthetase component D / holo-[acyl-carrier protein] synthase: ABTJ_01142; 2,3-dihydroxybenzoate---[aryl-carrier protein] ligase: ABTJ_01135.
- Phylloquinol <=> Phylloquinone. Phylloquinone + NADH + H+ <=> Phylloquinol + NAD+ (R03816, EC 1.6.5.2). Catalysed by NAD(P)H dehydrogenase (quinone): ABTJ_00691; NAD(P)H dehydrogenase (quinone): ABTJ_00462, ABTJ_00739, ABTJ_02970.
- Diacetyl <=> (S)-Acetoin. Diacetyl + NADH + H+ <=> (S)-Acetoin + NAD+ (R09078, EC 1.1.1.304). Catalysed by meso-butanediol dehydrogenase / (S,S)-butanediol dehydrogenase / diacetyl reductase: ABTJ_01969.
- L-Valine <=> 3-Methyl-2-oxobutanoic acid. L-Valine + Pyruvate <=> 3-Methyl-2-oxobutanoic acid + L-Alanine (R01215, EC 2.6.1.66). Catalysed by alanine-synthesizing transaminase: ABTJ_02203.
- L-Histidine <=> Histamine. L-Histidine <=> Histamine + CO2 (R01167, EC 4.1.1.22). Catalysed by histidine decarboxylase: ABTJ_01137.
- 2-Oxoglutarate <=> Succinyl-CoA. 2-Oxoglutarate + CoA + NAD+ <=> Succinyl-CoA + CO2 + NADH + H+ (R08549, EC 1.2.1.105). Catalysed by 2-oxoglutarate dehydrogenase E1 component: ABTJ_00756; dihydrolipoyl dehydrogenase: ABTJ_00519, ABTJ_00758, ABTJ_01970; 2-oxoglutarate dehydrogenase E2 component (dihydrolipoamide succinyltransferase): ABTJ_00757.
- L-Glutamate <=> 2-Oxoglutarate. 2 L-Glutamate + NADP+ <=> L-Glutamine + 2-Oxoglutarate + NADPH + H+ (R00114, EC 1.4.1.13). Catalysed by glutamate synthase (NADPH) large chain: ABTJ_00306; glutamate synthase (NADPH) small chain: ABTJ_00307.
- L-Glutamate <=> L-Glutamyl 5-phosphate. ATP + L-Glutamate <=> ADP + L-Glutamyl 5-phosphate (R00239, EC 2.7.2.11). Catalysed by glutamate 5-kinase: ABTJ_00940.
- L-Glutamate <=> N-Acetyl-L-glutamate. Acetyl-CoA + L-Glutamate <=> CoA + N-Acetyl-L-glutamate (R00259, EC 2.3.1.1). Catalysed by glutamate N-acetyltransferase / amino-acid N-acetyltransferase: ABTJ_03120; amino-acid N-acetyltransferase: ABTJ_03783.
- N-Acetyl-L-glutamate <=> N-Acetyl-L-glutamate 5-phosphate. ATP + N-Acetyl-L-glutamate <=> ADP + N-Acetyl-L-glutamate 5-phosphate (R02649, EC 2.7.2.8). Catalysed by acetylglutamate kinase: ABTJ_02924.
- L-Glutamate + L-Aspartate 4-semialdehyde <=> 2-Oxoglutarate + L-2,4-Diaminobutanoate (R06977, EC 2.6.1.76). Catalysed by diaminobutyrate-2-oxoglutarate transaminase: ABTJ_01054.
- Links L-2,4-Diaminobutanoate and 1,3-Diaminopropane. L-2,4-Diaminobutanoate <=> 1,3-Diaminopropane + CO2 (R07650, EC 4.1.1.86). Catalysed by L-2,4-diaminobutyrate decarboxylase: ABTJ_01055.
- Uroporphyrinogen I <=> Coproporphyrinogen I. Uroporphyrinogen I <=> Coproporphyrinogen I + 4 CO2 (R04972, EC 4.1.1.37). Catalysed by uroporphyrinogen decarboxylase: ABTJ_01145, ABTJ_03697.
- Heme <=> Heme O. Heme + H2O + trans,trans-Farnesyl diphosphate <=> Heme O + Diphosphate (R07411, EC 2.5.1.141). Catalysed by heme o synthase: ABTJ_01371.
- 3-Phospho-D-glycerate <=> 3-Phospho-D-glyceroyl phosphate. ATP + 3-Phospho-D-glycerate <=> ADP + 3-Phospho-D-glyceroyl phosphate (R01512, EC 2.7.2.3). Catalysed by phosphoglycerate kinase: ABTJ_02118.
- 3-Phospho-D-glycerate <=> 3-Phosphonooxypyruvate. 3-Phospho-D-glycerate + NAD+ <=> 3-Phosphonooxypyruvate + NADH + H+ (R01513, EC 1.1.1.95). Catalysed by D-3-phosphoglycerate dehydrogenase / 2-oxoglutarate reductase: ABTJ_00340, ABTJ_01811.
- L-Serine <=> Pyruvate. L-Serine <=> Pyruvate + Ammonia (R00220, EC 4.3.1.17, 4.3.1.19). Catalysed by L-serine dehydratase: ABTJ_02373; threonine dehydratase: ABTJ_00671, ABTJ_01682.
- L-Serine <=> O-Phospho-L-serine. O-Phospho-L-serine + H2O <=> L-Serine + Orthophosphate (R00582, EC 3.1.3.3). Catalysed by phosphoserine phosphatase: ABTJ_00093; phosphoserine / homoserine phosphotransferase: ABTJ_00689.
- O-Phospho-L-serine <=> 3-Phosphonooxypyruvate. O-Phospho-L-serine + 2-Oxoglutarate <=> 3-Phosphonooxypyruvate + L-Glutamate (R04173, EC 2.6.1.52). Catalysed by phosphoserine aminotransferase: ABTJ_00855.
- L-Cystathionine <=> L-Homocysteine. L-Cystathionine + H2O <=> L-Homocysteine + Ammonia + Pyruvate (R01286, EC 4.4.1.13). Catalysed by cysteine-S-conjugate beta-lyase: ABTJ_00408.
- L-Homocysteine <=> L-Methionine. 5-Methyltetrahydrofolate + L-Homocysteine <=> Tetrahydrofolate + L-Methionine (R00946, EC 2.1.1.13). Catalysed by 5-methyltetrahydrofolate--homocysteine methyltransferase: ABTJ_02839.
- 2-(2'-Methylthio)ethylmalic acid <=> 3-(2'-Methylthio)ethylmalic acid (R08620, EC 4.2.1.170). Catalysed by 3-isopropylmalate/(R)-2-methylmalate dehydratase large subunit: ABTJ_03359.
- 2-Oxo-5-methylthiopentanoic acid <=> Homomethionine. 2-Oxo-5-methylthiopentanoic acid + L-Amino acid <=> Homomethionine + 2-Oxo acid (R08622, EC 2.6.1.-). Catalysed by branched-chain amino acid aminotransferase: ABTJ_00550.
- L-Homocysteine <=> L-Methionine. 5-Methyltetrahydropteroyltri-L-glutamate + L-Homocysteine <=> Tetrahydropteroyltri-L-glutamate + L-Methionine (R04405, EC 2.1.1.14). Catalysed by 5-methyltetrahydropteroyltriglutamate--homocysteine methyltransferase: ABTJ_03095.
- D-Glycerate <=> 2-Phospho-D-glycerate. D-Glycerate + ATP <=> 2-Phospho-D-glycerate + ADP (R08572, EC 2.7.1.165). Catalysed by glycerate 2-kinase: ABTJ_00829.
- 2-Phospho-D-glycerate <=> Phosphoenolpyruvate. 2-Phospho-D-glycerate <=> Phosphoenolpyruvate + H2O (R00658, EC 4.2.1.11). Catalysed by enolase 1/2/3: ABTJ_01702.
- 2-Phospho-D-glycerate <=> 3-Phospho-D-glycerate (R01518, EC 5.4.2.12). Catalysed by 2,3-bisphosphoglycerate-independent phosphoglycerate mutase: ABTJ_03542.
- Ammonia <=> L-Glutamine. L-Glutamine + H2O <=> L-Glutamate + Ammonia (R00256, EC 3.5.1.2, 3.5.1.38, 6.3.5.5). Catalysed by glutaminase: ABTJ_02849; carbamoyl-phosphate synthase large subunit: ABTJ_00780; carbamoyl-phosphate synthase small subunit: ABTJ_00781; glutamin-(asparagin-)ase: ABTJ_02205.
- L-Proline <=> (S)-1-Pyrroline-5-carboxylate. L-Proline + NAD+ <=> (S)-1-Pyrroline-5-carboxylate + NADH + H+ (R01248, EC 1.5.1.2). Catalysed by pyrroline-5-carboxylate reductase: ABTJ_02493, ABTJ_03171.
- L-Proline <=> (S)-1-Pyrroline-5-carboxylate. L-Proline + NADP+ <=> (S)-1-Pyrroline-5-carboxylate + NADPH + H+ (R01251, EC 1.5.1.2). Catalysed by pyrroline-5-carboxylate reductase: ABTJ_02493, ABTJ_03171.
- L-Proline <=> (S)-1-Pyrroline-5-carboxylate. L-Proline + Quinone <=> (S)-1-Pyrroline-5-carboxylate + Hydroquinone (R01253, EC 1.5.5.2). Catalysed by RHH-type transcriptional regulator, proline utilization regulon repressor / proline dehydrogenase / delta 1-pyrroline-5-carboxylate dehydrogenase: ABTJ_02134.
- ATP + Glycerol <=> ADP + sn-Glycerol 3-phosphate (R00847, EC 2.7.1.30). Catalysed by glycerol kinase: ABTJ_00798.
- Links D-Glyceraldehyde and D-Glycerate. D-Glyceraldehyde + NAD+ + H2O <=> D-Glycerate + NADH + H+ (R01752, EC 1.2.1.3). Catalysed by aldehyde dehydrogenase (NAD+): ABTJ_01104.
- Links Triacylglycerol and 1,2-Diacyl-sn-glycerol. Triacylglycerol + H2O <=> 1,2-Diacyl-sn-glycerol + Fatty acid (R02250, EC 3.1.1.3). Catalysed by triacylglycerol lipase: ABTJ_00333.
- CDP-diacylglycerol <=> Phosphatidylserine. CDP-diacylglycerol + L-Serine <=> CMP + Phosphatidylserine (R01800, EC 2.7.8.8). Catalysed by CDP-diacylglycerol---serine O-phosphatidyltransferase: ABTJ_00477.
- Phosphatidylserine <=> Phosphatidylethanolamine. Phosphatidylserine <=> Phosphatidylethanolamine + CO2 (R02055, EC 4.1.1.65). Catalysed by phosphatidylserine decarboxylase: ABTJ_00099.
- Phosphatidate <=> CDP-diacylglycerol. CTP + Phosphatidate <=> Diphosphate + CDP-diacylglycerol (R01799, EC 2.7.7.41). Catalysed by phosphatidate cytidylyltransferase: ABTJ_01615.
- Phosphatidylcholine <=> 1,2-Diacyl-sn-glycerol. Phosphatidylcholine + H2O <=> 1,2-Diacyl-sn-glycerol + Choline phosphate (R01312, EC 3.1.4.3). Catalysed by phospholipase C: ABTJ_01495, ABTJ_03771.
- 1,2-Diacyl-sn-glycerol <=> Phosphatidate. ATP + 1,2-Diacyl-sn-glycerol <=> ADP + Phosphatidate (R02240, EC 2.7.1.107). Catalysed by diacylglycerol kinase (ATP): ABTJ_00806.
- Links Triacylglycerol and 1,2-Diacyl-sn-glycerol. Triacylglycerol + CoA <=> 1,2-Diacyl-sn-glycerol + Acyl-CoA (R02251, EC 2.3.1.20). Catalysed by wax synthase / diacylglycerol O-acyltransferase: ABTJ_00687.
- Phosphatidylcholine <=> (9Z,12Z,15Z)-Octadecatrienoic acid. Phosphatidylcholine + H2O <=> 1-Acyl-sn-glycero-3-phosphocholine + (9Z,12Z,15Z)-Octadecatrienoic acid (R07859, EC 3.1.1.4). Catalysed by phospholipase A1/A2: ABTJ_01679.
- Phosphatidylcholine <=> (9Z,12Z,15Z)-Octadecatrienoic acid. Phosphatidylcholine + H2O <=> 2-Acyl-sn-glycero-3-phosphocholine + (9Z,12Z,15Z)-Octadecatrienoic acid (R07860, EC 3.1.1.32). Catalysed by phospholipase A1/A2: ABTJ_01679.
- Phosphatidylethanolamine <=> 1,2-Diacyl-sn-glycerol. Phosphatidylethanolamine + H2O <=> 1,2-Diacyl-sn-glycerol + Ethanolamine phosphate (R02052, EC 3.1.4.3). Catalysed by phospholipase C: ABTJ_01495, ABTJ_03771.
- ADP <=> ATP. ATP + NDP <=> ADP + Nucleoside triphosphate (R00331, EC 2.7.4.6). Catalysed by nucleoside-diphosphate kinase: ABTJ_03277.
